GCF_001421965 (apachecolab/GEM-Generation-Pipeline): Methionine Metabolism
Organism: an organism or community that the file does not name
17 reactions and 19 genes.
The model file names no subsystems; reactions are grouped by the subsystem or pathway that their identifiers have in BiGG, VMH, KEGG or MetaCyc, so a group may be only a fragment of its pathway.

reaction | equation | compartment | EC | gene rule | PMID
CYSTL: Cystathionine b-lyase | L-Cystathionine + H2O => L-Homocysteine + Ammonium + Pyruvate | cytosol | 4.4.1.8 | WP_055998624.1 | -
AHCi: Adenosylhomocysteinase | S-Adenosyl-L-homocysteine + H2O <=> Adenosine + L-Homocysteine | cytosol | 3.3.1.1 | WP_055995708.1 | -
HCYSMT: Homocysteine S-methyltransferase | S-Adenosyl-L-methionine + L-Homocysteine => S-Adenosyl-L-homocysteine + H+ + L-Methionine | cytosol | 2.1.1.10 | WP_055999667.1 | -
AHCYSNS: S-adenosylhomocysteine nucleosidase | S-Adenosyl-L-homocysteine + H2O => Adenine + S-Ribosyl-L-homocysteine | cytosol | 3.2.2.9 | WP_235531825.1 | -
CYTOM: Cytosine 5 methyltransferase | S-Adenosyl-L-methionine + Cytosine <=> 5-Methylcytosine + S-Adenosyl-L-homocysteine + H+ | cytosol | 2.1.1.37 | - | -
METAT: Methionine adenosyltransferase | ATP + H2O + L-Methionine => S-Adenosyl-L-methionine + Phosphate + Diphosphate | cytosol | 2.5.1.6 | WP_055995830.1 | -
METGL: Methionine g lyase | H2O + L-Methionine => 2-Oxobutanoate + Methanethiol + Ammonium | cytosol | 4.4.1.11 | WP_056003555.1 | -
METOX1s: Methionine oxidation (spontaneous) | Hydrogen peroxide + L-Methionine => H2O + L-Methionine Sulfoxide | cytosol | - | none (spontaneous) | -
METSOXR1: L-methionine-S-oxide reductase | L-Methionine Sulfoxide + Reduced thioredoxin => H2O + L-Methionine + Oxidized thioredoxin | cytosol | 1.8.4.13, 1.8.4.14 | WP_055995584.1 or WP_055995696.1 or WP_055998928.1 or WP_055999099.1 or WP_056000854.1 or WP_056003298.1 or (WP_055995584.1 and WP_055995696.1) or (WP_055995584.1 and WP_056003298.1) or (WP_055995696.1 and WP_055999099.1) | -
METOX2s: Methionine oxidation 2 (spontaneous) | Hydrogen peroxide + L-Methionine => H2O + L-methionine-R-sulfoxide | cytosol | - | none (spontaneous) | -
METSOXR2: L-methionine-R-sulfoxide reductase | L-methionine-R-sulfoxide + Reduced thioredoxin => H2O + L-Methionine + Oxidized thioredoxin | cytosol | 1.8.4.14 | WP_055995584.1 or WP_055995696.1 or WP_055996214.1 or WP_056000854.1 or WP_056003298.1 or (WP_055995584.1 and WP_055995696.1) or (WP_055995584.1 and WP_056003298.1) or (WP_055995696.1 and WP_055996214.1) | -
MS_1 | L-Homocysteine + 5 Methyltetrahydropteroyltri L glutamate C25H36N8O12 <=> Tetrahydropteroyltri L glutamate C24H34N8O12 + L-Methionine | cytosol | - | WP_056002231.1 | -
METS: Methionine synthase | 5-Methyltetrahydrofolate + L-Homocysteine => H+ + L-Methionine + 5,6,7,8-Tetrahydrofolate | cytosol | 2.1.1.13 | WP_055994452.1 or WP_056002511.1 | -
SHSL2: O succinylhomoserine lyase  H2S | Hydrogen sulfide + O-Succinyl-L-homoserine <=> L-Homocysteine + Succinate + H+ | cytosol | 2.5.1.-, 2.5.1.48 | WP_055999684.1 | -
SHSL2r: O-succinylhomoserine lyase (H2S) | Hydrogen sulfide + O-Succinyl-L-homoserine <=> H+ + L-Homocysteine + Succinate | cytosol | 2.5.1.-, 2.5.1.48 | WP_055999684.1 | -
HSERTA: Homoserine O trans acetylase | Acetyl-CoA + L-Homoserine => O Acetyl L homoserine + CoA | cytosol | 2.3.1.31 | WP_056001113.1 or (WP_056001113.1 and WP_056002256.1) | -
AHSERL2: O acetylhomoserine  thiol  lyase | O Acetyl L homoserine + Hydrogen sulfide => Acetate + H+ + L-Homocysteine | cytosol | 2.5.1.49 | WP_055999684.1 | -

Genes: WP_235531825.1, WP_055995708.1, WP_055999684.1, WP_055998624.1, WP_055999667.1, WP_056001113.1, WP_056002256.1, WP_055995830.1, WP_056003555.1, WP_055994452.1, WP_056002511.1, WP_055995584.1, WP_055995696.1, WP_055998928.1, WP_055999099.1, WP_056000854.1, WP_056003298.1, WP_055996214.1, WP_056002231.1